yl_cyto_manipulated (erik40021/Modeling_iGEM): Dicarboxylic acid biosynthesis (C16DCA)
Organism: an organism or community that the file does not name
3 reactions.

reaction | equation | compartment | EC | gene rule | PMID
Hexadecanoate hydroxylase | H + Nicotinamide adenine dinucleotide phosphate reduced + O2 + Hexadecanoate n C160 => H2O + NADP+ + omega-hydroxy-hexadecanoate | cytoplasm | - | - | -
Fatty alcohol oxidase (hexadecanoate) | O2 + omega-hydroxy-hexadecanoate => Hydrogen_peroxide + omega-oxo-hexadecanoate | cytoplasm | - | - | -
Aldehyde dehydrogenase (hydroxy-hexadecanoate) | H2O + NAD+ + omega-oxo-hexadecanoate => H + Nicotinamide adenine dinucleotide reduced + Hexadecanedioate | cytoplasm | - | - | -